A KEGG organism pathway
Organism: Yersinia pestis Pestoides F (biovar Antiqua) (Prokaryotes > Bacteria > Enterobacteria > Yersinia)
The steps and any description are KEGG's general ones. This genome's genes are matched to them by orthology.

Reaction sequence 1
(1) Phosphoenolpyruvate + D-Erythrose 4-phosphate => 2-Dehydro-3-deoxy-D-arabino-heptonate 7-phosphate. Phosphoenolpyruvate + D-Erythrose 4-phosphate + H2O <=> 2-Dehydro-3-deoxy-D-arabino-heptonate 7-phosphate + Orthophosphate (R01826, EC 2.5.1.54). Catalysed by 3-deoxy-7-phosphoheptulonate synthase: YPDSF_0738, YPDSF_3074.
(2) 2-Dehydro-3-deoxy-D-arabino-heptonate 7-phosphate => 3-Dehydroquinate. 2-Dehydro-3-deoxy-D-arabino-heptonate 7-phosphate <=> 3-Dehydroquinate + Orthophosphate (R03083, EC 4.2.3.4). Catalysed by 3-dehydroquinate synthase: YPDSF_0079.
(3) 3-Dehydroquinate <=> 3-Dehydroshikimate. 3-Dehydroquinate <=> 3-Dehydroshikimate + H2O (R03084, EC 4.2.1.10). Catalysed by 3-dehydroquinate dehydratase II: YPDSF_0267.
(4) 3-Dehydroshikimate <=> Shikimate. Shikimate + NADP+ <=> 3-Dehydroshikimate + NADPH + H+ (R02413, EC 1.1.1.25). Catalysed by shikimate dehydrogenase: YPDSF_0169, YPDSF_1837.
(5) Shikimate => Shikimate 3-phosphate. ATP + Shikimate <=> ADP + Shikimate 3-phosphate (R02412, EC 2.7.1.71). Catalysed by shikimate kinase: YPDSF_0078, YPDSF_2844.
(6) Shikimate 3-phosphate <=> 5-O-(1-Carboxyvinyl)-3-phosphoshikimate. Phosphoenolpyruvate + Shikimate 3-phosphate <=> Orthophosphate + 5-O-(1-Carboxyvinyl)-3-phosphoshikimate (R03460, EC 2.5.1.19). Catalysed by 3-phosphoshikimate 1-carboxyvinyltransferase: YPDSF_2305.
(7) 5-O-(1-Carboxyvinyl)-3-phosphoshikimate => Chorismate. 5-O-(1-Carboxyvinyl)-3-phosphoshikimate <=> Chorismate + Orthophosphate (R01714, EC 4.2.3.5). Catalysed by chorismate synthase: YPDSF_2009.

Reaction sequence 2
(1) Chorismate => Anthranilate. Chorismate + Ammonia <=> Anthranilate + Pyruvate + H2O (R00985, EC 4.1.3.27). Catalysed by anthranilate synthase component I: YPDSF_0925; anthranilate synthase component II: YPDSF_0926. Alternatively: Chorismate + L-Glutamine <=> Anthranilate + Pyruvate + L-Glutamate (R00986, EC 4.1.3.27). Catalysed by anthranilate synthase component I: YPDSF_0925; anthranilate synthase component II: YPDSF_0926.
(2) Anthranilate <=> N-(5-Phospho-D-ribosyl)anthranilate. N-(5-Phospho-D-ribosyl)anthranilate + Diphosphate <=> Anthranilate + 5-Phospho-alpha-D-ribose 1-diphosphate (R01073, EC 2.4.2.18). Catalysed by anthranilate phosphoribosyltransferase: YPDSF_0927.
(3) N-(5-Phospho-D-ribosyl)anthranilate <=> 1-(2-Carboxyphenylamino)-1-deoxy-D-ribulose 5-phosphate (R03509, EC 5.3.1.24). Catalysed by indole-3-glycerol phosphate synthase / phosphoribosylanthranilate isomerase: YPDSF_0928.
(4) 1-(2-Carboxyphenylamino)-1-deoxy-D-ribulose 5-phosphate <=> Indoleglycerol phosphate. 1-(2-Carboxyphenylamino)-1-deoxy-D-ribulose 5-phosphate <=> Indoleglycerol phosphate + CO2 + H2O (R03508, EC 4.1.1.48). Catalysed by indole-3-glycerol phosphate synthase / phosphoribosylanthranilate isomerase: YPDSF_0928.
(5) Indoleglycerol phosphate <=> L-Tryptophan. L-Serine + Indoleglycerol phosphate <=> L-Tryptophan + D-Glyceraldehyde 3-phosphate + H2O (R02722, EC 4.2.1.20). Catalysed by tryptophan synthase alpha chain: YPDSF_0930; tryptophan synthase beta chain: YPDSF_0929.

Reaction sequence 3
(1) Chorismate <=> Prephenate (R01715, EC 5.4.99.5). Catalysed by chorismate mutase: YPDSF_2345; chorismate mutase / prephenate dehydratase: YPDSF_2917; chorismate mutase / prephenate dehydrogenase: YPDSF_2918.
(2) Prephenate => Phenylpyruvate. Prephenate <=> Phenylpyruvate + H2O + CO2 (R01373, EC 4.2.1.51, 4.2.1.91). Catalysed by cyclohexadienyl dehydratase: YPDSF_3017; chorismate mutase / prephenate dehydratase: YPDSF_2917.
(3) Phenylpyruvate <=> L-Phenylalanine. L-Phenylalanine + 2-Oxoglutarate <=> Phenylpyruvate + L-Glutamate (R00694, EC 2.6.1.1, 2.6.1.57, 2.6.1.9). Catalysed by aspartate aminotransferase: YPDSF_2285; histidinol-phosphate aminotransferase: YPDSF_1429; aromatic-amino-acid transaminase: YPDSF_3650.

Reaction sequence 4
(1) Chorismate <=> Prephenate. Reaction R01715 (YPDSF_2345, YPDSF_2917, YPDSF_2918), as in step 1 of reaction sequence 3.
(2) Prephenate <=> 3-(4-Hydroxyphenyl)pyruvate. Prephenate + NAD+ <=> 3-(4-Hydroxyphenyl)pyruvate + CO2 + NADH + H+ (R01728, EC 1.3.1.12). Catalysed by chorismate mutase / prephenate dehydrogenase: YPDSF_2918.
(3) 3-(4-Hydroxyphenyl)pyruvate <=> L-Tyrosine. L-Tyrosine + 2-Oxoglutarate <=> 3-(4-Hydroxyphenyl)pyruvate + L-Glutamate (R00734, EC 2.6.1.1, 2.6.1.57, 2.6.1.9). Catalysed by aspartate aminotransferase: YPDSF_2285; histidinol-phosphate aminotransferase: YPDSF_1429; aromatic-amino-acid transaminase: YPDSF_3650.

Further reactions
  Prephenate => L-Arogenate. Oxaloacetate + L-Arogenate <=> L-Aspartate + Prephenate (R01731, EC 2.6.1.57). Catalysed by aromatic-amino-acid transaminase: YPDSF_3650.
  L-Arogenate => L-Phenylalanine. L-Arogenate <=> L-Phenylalanine + H2O + CO2 (R00691, EC 4.2.1.51, 4.2.1.91). Catalysed by cyclohexadienyl dehydratase: YPDSF_3017; chorismate mutase / prephenate dehydratase: YPDSF_2917.
  Indoleglycerol phosphate <=> Indole. Indoleglycerol phosphate <=> Indole + D-Glyceraldehyde 3-phosphate (R02340, EC 4.2.1.20). Catalysed by tryptophan synthase alpha chain: YPDSF_0930; tryptophan synthase beta chain: YPDSF_0929.
  Indole => L-Tryptophan. L-Serine + Indole <=> L-Tryptophan + H2O (R00674, EC 4.2.1.20). Catalysed by tryptophan synthase alpha chain: YPDSF_0930; tryptophan synthase beta chain: YPDSF_0929.

Name of this pathway: Phenylalanine, tyrosine and tryptophan biosynthesis - Yersinia pestis Pestoides F (biovar Antiqua)
KEGG pathway ypp00400
Class: Metabolism > Amino acid metabolism

Modules complete in this genome
  Shikimate pathway, phosphoenolpyruvate + erythrose-4P => chorismate (M00022)
  Tryptophan biosynthesis, chorismate => tryptophan (M00023)
  Phenylalanine biosynthesis, chorismate => phenylpyruvate => phenylalanine (M00024)
  Tyrosine biosynthesis, chorismate => HPP => tyrosine (M00025)
